One subsystem of Lactobacillus agilis strain UMNLA3 (Tjmoutinho/Lactobacillus), a genome-scale metabolic model of Ligilactobacillus agilis: 4 reactions and 4 genes.
The model file names no subsystems; reactions are grouped by the subsystem or pathway that their identifiers have in BiGG, VMH, KEGG or MetaCyc, so a group may be only a fragment of its pathway.

reaction | equation | compartment | EC | gene rule | PMID
Palmitoyl-CoA:retinol O-acyltransferase | Palmitoyl-CoA + Retinol ⇌ CoA + Retinol palmitate | cytosol | 2.3.1.76 | 1601_._12_._peg_._321 | -
Acyl-CoA:retinol O-acyltransferase | Retinol + Acyl-CoA ⇌ CoA + H+ + Retinyl ester | cytosol | 2.3.1.76 | 1601_._12_._peg_._321 | -
Retinol:NAD+ oxidoreductase | NAD + Retinol ⇌ NADH + H+ + Retinal | cytosol | 1.1.1.1, 1.1.1.105 | 1601_._12_._peg_._1727 or 1601_._12_._peg_._2113 or 1601_._12_._peg_._512 | -
Palmitoyl-CoA:retinol O-acyltransferase | Palmitoyl-CoA + 11-cis-Retinol ⇌ CoA + 11-cis-Retinyl palmitate | cytosol | 2.3.1.76 | 1601_._12_._peg_._321 | -

Genes: 1601_._12_._peg_._321, 1601_._12_._peg_._1727, 1601_._12_._peg_._2113, 1601_._12_._peg_._512

Subsystem: Retinol metabolism